Lysine biosynthesis in an organism or community that the file does not name
Subsystem of SRR9220187.asm1 (Gibbons-Lab/2021_microbiome_course_data), a genome-scale metabolic model of an organism or community that the file does not name. It holds 3 reactions and 4 genes.
The model file names no subsystems; reactions are grouped by the subsystem or pathway that their identifiers have in BiGG, VMH, KEGG or MetaCyc, so a group may be only a fragment of its pathway.

1. N-acetyl-L,L-diaminopimelate deacetylase, EC 3.5.1.47
   H2O + N6-Acetyl-LL-2,6-diaminoheptanedioate <=> LL-2,6-Diaminoheptanedioate + Acetate  (cytosol)
   Genes: k141_57_3 or k141_77_14

2. Dihydrodipicolinate reductase (NADH) reversible, EC 1.3.1.26
   2,3-Dihydrodipicolinate + H+ + NADH => NAD+ + 2,3,4,5-Tetrahydrodipicolinate  (cytosol)
   Genes: k141_77_10

3. L-2,3,4,5-tetrahydrodipicolinate N2-acetyltransferase, EC 2.3.1.-, 2.3.1.89
   Acetyl-CoA + H2O + 2,3,4,5-Tetrahydrodipicolinate <=> CoA + N-Acetyl-L-2-amino-6-oxopimelate  (cytosol)
   Genes: k141_77_11

Genes: k141_57_3, k141_77_14, k141_77_10, k141_77_11